# Phosphatidylcholine Biosynthesis PC(18:1(11Z)/20:2(11Z,14Z)) (SMP0014404, PW015275)

Organism: Homo sapiens
Category: Metabolite Pathway / Metabolic

## Description
Phosphatidylcholines (PC) are a class of phospholipids that incorporate a phosphocholine headgroup into a diacylglycerol backbone. They are the most abundant phospholipid in eukaryotic cell membranes and has both structural and signalling roles. In eukaryotes, there exist two phosphatidylcholine biosynthesis pathways: the Kennedy pathway and the methylation pathway. The Kennedy pathway begins with the direct phosphorylation of free choline into phosphocholine followed by conversion into CDP-choline and subsequently phosphatidylcholine. It is the major synthesis route in animals. The methylation pathway involves the 3 successive methylations of phosphatidylethanolamine to form phosphatidylcholine. The first reaction of the Kennedy pathway involves the cytosol-localized enzyme choline/ethanolamine kinase catalyzing the conversion of choline into phosphocholine. Second, choline-phosphate cytidylyltransferase, localized to the endoplasmic reticulum membrane, catalyzes the conversion of phosphocholine to CDP-choline. Last, choline/ethanolaminephosphotransferase catalyzes phosphatidylcholine biosynthesis from CDP-choline. It requires either magnesium or manganese ions as cofactors. A parallel Kennedy pathway forms phosphatidylethanolamine from ethanolamine - the only difference being a different enzyme, ethanolamine-phosphate cytidylyltransferase, catalyzing the second step. Phosphatidylethanolamine is also synthesized from phosphatidylserine in the mitochondrial membrane by phosphatidylserine decarboxylase. Phosphatidylethanolamine funnels into the methylation pathway in which phosphatidylethanolamine N-methyltransferase (PEMT) then catalyzes three sequential N-methylation steps to convert phosphatidylethanolamine to phosphatidylcholine. PEMT uses S-adenosyl-L-methionine as a methyl donor.

## Reactions
1. PS(18:1(11Z)/20:2(11Z,14Z)) => Carbon dioxide + PE(18:1(11Z)/20:2(11Z,14Z)); catalyst: Phosphatidylserine decarboxylase proenzyme (PISD)
2. PE(18:1(11Z)/20:2(11Z,14Z)) + S-Adenosylmethionine => S-Adenosylhomocysteine + PE-NMe(18:1(11Z)/20:2(11Z,14Z)); catalyst: Phosphatidylethanolamine N-methyltransferase (PEMT)
3. PE-NMe(18:1(11Z)/20:2(11Z,14Z)) + S-Adenosylmethionine => S-Adenosylhomocysteine + PE-NMe2(18:1(11Z)/20:2(11Z,14Z)); catalyst: Phosphatidylethanolamine N-methyltransferase (PEMT); EC 2.1.1.71
4. S-Adenosylmethionine + PE-NMe2(18:1(11Z)/20:2(11Z,14Z)) => S-Adenosylhomocysteine + PC(18:1(11Z)/20:2(11Z,14Z)); catalyst: Phosphatidylethanolamine N-methyltransferase (PEMT); EC 2.1.1.71
5. Ethanolamine + Adenosine triphosphate => Adenosine diphosphate + Hydrogen Ion + O-Phosphoethanolamine; catalyst: Choline kinase alpha (CHKA); EC 2.7.1.82
6. Cytidine triphosphate + O-Phosphoethanolamine => CDP-Ethanolamine + Pyrophosphate; catalyst: Ethanolamine-phosphate cytidylyltransferase (PCYT2); EC 2.7.7.14
7. DG(18:1(11Z)/20:2(11Z,14Z)/0:0) + CDP-Ethanolamine => Cytidine monophosphate + PE(18:1(11Z)/20:2(11Z,14Z)); catalyst: Choline/ethanolaminephosphotransferase 1 (CEPT1)
8. Choline + Adenosine triphosphate => Adenosine diphosphate + Phosphorylcholine; catalyst: Choline kinase alpha (CHKA)
9. Cytidine triphosphate + Phosphorylcholine => CDP-Choline + Pyrophosphate; catalyst: Choline-phosphate cytidylyltransferase A (PCYT1A); EC 2.7.7.15
10. DG(18:1(11Z)/20:2(11Z,14Z)/0:0) + CDP-Choline => Cytidine monophosphate + PC(18:1(11Z)/20:2(11Z,14Z)) + Hydrogen Ion; catalyst: Choline/ethanolaminephosphotransferase 1 (CEPT1)

## Proteins
Phosphatidylethanolamine N-methyltransferase (PEMT, Q9UBM1); Phosphatidylserine decarboxylase proenzyme (PISD, Q9UG56); Ethanolamine-phosphate cytidylyltransferase (PCYT2, Q99447); Choline/ethanolaminephosphotransferase 1 (CEPT1, Q9Y6K0); Choline kinase alpha (CHKA, P35790); Choline-phosphate cytidylyltransferase A (PCYT1A, P49585)

## Metabolites
Adenosine diphosphate; Adenosine triphosphate; CDP-Choline; CDP-Ethanolamine; Carbon dioxide; Choline; Cytidine monophosphate; Cytidine triphosphate; DG(18:1(11Z)/20:2(11Z,14Z)/0:0); Ethanolamine; Hydrogen Ion; O-Phosphoethanolamine; PC(18:1(11Z)/20:2(11Z,14Z)); PE(18:1(11Z)/20:2(11Z,14Z)); PE-NMe(18:1(11Z)/20:2(11Z,14Z)); PE-NMe2(18:1(11Z)/20:2(11Z,14Z)); PS(18:1(11Z)/20:2(11Z,14Z)); Phosphorylcholine; Pyrophosphate; S-Adenosylhomocysteine; S-Adenosylmethionine

## References
PMID 19915674, PMID 22791820, PMID 10893425, PMID 24387990, PMID 24387991, PMID 7918629, PMID 9083101, PMID 14702039